A KEGG organism pathway
Organism: Helicobacter pylori UM032 (Prokaryotes > Bacteria > Campylobacterota > Helicobacter)
The steps and any description are KEGG's general ones. This genome's genes are matched to them by orthology.

Reaction sequence 1
1. GDP-mannose => GDP-4-dehydro-6-deoxy-D-mannose. GDP-mannose <=> GDP-4-dehydro-6-deoxy-D-mannose + H2O (R00888, EC 4.2.1.47). Catalysed by GDPmannose 4,6-dehydratase: K747_04280.
2. GDP-4-dehydro-6-deoxy-D-mannose => GDP-L-fucose. GDP-L-fucose + NADP+ <=> GDP-4-dehydro-6-deoxy-D-mannose + NADPH + H+ (R05692, EC 1.1.1.271). Catalysed by GDP-L-fucose synthase: K747_12760.

Reaction sequence 2 (genes listed for only part of it)
1. D-Mannose => D-Mannose 6-phosphate. Reaction R01326. No gene is listed for this step.
2. D-Mannose 6-phosphate <=> D-Mannose 1-phosphate (R01818, EC 5.4.2.8). Catalysed by phosphomannomutase / phosphoglucomutase: K747_04635.
3. D-Mannose 1-phosphate => GDP-mannose. GTP + D-Mannose 1-phosphate <=> Diphosphate + GDP-mannose (R00885, EC 2.7.7.13). Catalysed by mannose-1-phosphate guanylyltransferase: K747_04275.

Further reactions
* D-Fructose 1,6-bisphosphate => D-Fructose 6-phosphate. D-Fructose 1,6-bisphosphate + H2O <=> D-Fructose 6-phosphate + Orthophosphate (R00762, EC 3.1.3.11). Catalysed by fructose-1,6-bisphosphatase I: K747_03385.
* D-Fructose 1,6-bisphosphate <=> D-Glyceraldehyde 3-phosphate. D-Fructose 1,6-bisphosphate <=> Glycerone phosphate + D-Glyceraldehyde 3-phosphate (R01068, EC 4.1.2.13). Catalysed by fructose-bisphosphate aldolase, class II: kbaY (K747_09540).
* D-Glyceraldehyde 3-phosphate <=> Glycerone phosphate (R01015, EC 5.3.1.1). Catalysed by triosephosphate isomerase (TIM): K747_09620.
* D-Fructose 1-phosphate <=> Glycerone phosphate + D-Glyceraldehyde (R02568, EC 4.1.2.13). Catalysed by fructose-bisphosphate aldolase, class II: kbaY.
* L-Fuculose 1-phosphate => (S)-Lactaldehyde + Glycerone phosphate. L-Fuculose 1-phosphate <=> Glycerone phosphate + (S)-Lactaldehyde (R02262, EC 4.1.2.17). Catalysed by L-fuculose-phosphate aldolase: K747_09160.
* D-Allose 6-phosphate <=> D-Allulose 6-phosphate (R09030, EC 5.3.1.6). Catalysed by ribose 5-phosphate isomerase B: K747_06940.

This pathway is Fructose and mannose metabolism - Helicobacter pylori UM032.
KEGG pathway hpyr00051
Class: Metabolism > Carbohydrate metabolism

Modules complete in this genome
* GDP-L-Fuc biosynthesis, GDP-Man => GDP-L-Fuc (M01016)
